One subsystem of AGORA2 Enterococcus faecium 7330446 2, a genome-scale metabolic model of Enterococcus faecium 7330446 2, version 2.01: 7 reactions and 6 genes.

reaction | equation | compartment | EC | gene rule | PMID
Malate Dehydrogenase | L-malate + NAD+ <=> H+ + NADH + Oxaloacetate | cytosol | 1.1.1.299, 1.1.1.37 | 1157420.3.1051_38.peg or 1157420.3.1470_38.peg | -
phosphoenolpyruvate carboxykinase | ATP + Oxaloacetate <=> ADP + CO2 + Phosphoenolpyruvate | cytosol | 4.1.1.49 | SE7_RS10040 | -
malic enzyme (NAD) | L-malate + NAD+ => CO2 + NADH + Pyruvate | cytosol | 1.1.1.38 | SE7_RS09095 | -
fumarate reductase | Fumarate + Menaquinol 8 => Menaquinone 8 + Succinate | cytosol | 1.3.99.1 | 1157420.3.2099_22.peg | -
succinate dehydrogenase | FAD + Succinate <=> FADH2 + Fumarate | cytosol | 1.3.5.2 | SE7_RS09245 | -
fumarate reductase | 2-Demethylmenaquinol 8 + Fumarate => 2-Demethylmenaquinone 8 + Succinate | cytosol | 1.3.99.1 | 1157420.3.2099_22.peg | -
fumarate reductase | Fumarate + Ubiquinol-8 => Ubiquinone-8 + Succinate | cytosol | 1.3.99.1 | - | -

Subsystem: Citric acid cycle